S19_minglc_871_04-11-2021 (andreas-wagner-uzh/community-assembly-2022): Reactions with no subsystem (part 1 of 3)
Organism: an organism or community that the file does not name
744 reactions.

- H2O + dGMP -> Phosphate + Deoxyguanosine in the periplasm. ijo1366_ECOLI_1233_NTD8pp, no gene assigned.
- O2 + 4 Fe2+ + 4 H+ -> 2 H2O + 4 fe3 in the periplasm. ijo1366_ECOLI_1177_FEROpp, no gene assigned.
- H2O + O2 + peamn -> h2o2 + pacald + nh4 in the periplasm. ijo1366_ECOLI_1274_PEAMNOpp, no gene assigned.
- H2O + gln-L -> glu-L + nh4 in the periplasm. ijo1366_ECOLI_1251_GLUNpp, no gene assigned.
- H2O + dcmp -> Phosphate + dcyt in the periplasm. ijo1366_ECOLI_1232_NTD3pp, no gene assigned.
- H2O + pe180 -> 2agpe180 + H+ + ocdca in the periplasm. ijo1366_ECOLI_1308_PLIPA1E180pp, no gene assigned.
- H2O + glyc2p -> Phosphate + glyc in the periplasm. ijo1366_ECOLI_1252_G2PPpp, no gene assigned.
- 2 pg140 <-> glyc + clpn140 in the periplasm. ijo1366_ECOLI_1169_CLPNS140pp, no gene assigned.
- 2 pg141 <-> glyc + clpn141 in the periplasm. ijo1366_ECOLI_1170_CLPNS141pp, no gene assigned.
- 2 pg180 <-> glyc + clpn180 in the periplasm. ijo1366_ECOLI_1173_CLPNS180pp, no gene assigned.
- 2 pg120 <-> glyc + clpn120 in the periplasm. ijo1366_ECOLI_1168_CLPNS120pp, no gene assigned.
- 2 pg181 <-> glyc + clpn181 in the periplasm. ijo1366_ECOLI_1174_CLPNS181pp, no gene assigned.
- 2 pg161 <-> glyc + clpn161 in the periplasm. ijo1366_ECOLI_1172_CLPNS161pp, no gene assigned.
- 2 pg160 <-> glyc + clpn160 in the periplasm. ijo1366_ECOLI_1171_CLPNS160pp, no gene assigned.
- H2O + clpn160 -> H+ + pa160 + pg160 in the periplasm. ijo1366_ECOLI_1222_CLPNH160pp, no gene assigned.
- H2O + pa160 -> 12dgr160 + Phosphate in the periplasm. ijo1366_ECOLI_1285_PAPA160pp, no gene assigned.
- H2O + pa160 -> 1hdecg3p + H+ + hdca in the periplasm. ijo1366_ECOLI_1286_PLIPA2A160pp, no gene assigned.
- 1hdecg3p + H2O -> H+ + glyc3p + hdca in the periplasm. ijo1366_ECOLI_1196_LPLIPAL1A160pp, no gene assigned.
- H2O + pa160 -> 2hdecg3p + hdca in the periplasm. ijo1366_ECOLI_1287_PLIPA1A160pp, no gene assigned.
- H2O + pg160 -> 1agpg160 + H+ + hdca in the periplasm. ijo1366_ECOLI_1317_PLIPA2G160pp, no gene assigned.
- 1agpg160 + H2O -> H+ + hdca + g3pg in the periplasm. ijo1366_ECOLI_1190_LPLIPAL1G160pp, no gene assigned.
- H2O + g3pg -> H+ + glyc3p + glyc in the periplasm. ijo1366_ECOLI_1245_GPDDA4pp, no gene assigned.
- H2O + pg160 -> 2agpg160 + H+ + hdca in the periplasm. ijo1366_ECOLI_1318_PLIPA1G160pp, no gene assigned.
- 0.000223 2-Demethylmenaquinol 8 [cytosol] + 2.5e-05 [2Fe-2S] iron-sulfur cluster [cytosol] + 0.000248 [4Fe-4S] iron-sulfur cluster [cytosol] + 48.7529 H2O [cytosol] + 54.12 ATP [cytosol] + 0.001787 NAD [cytosol] + 4.5e-05 NADH [cytosol] + 0.000335 NADPH [cytosol] + 0.000112 NADP [cytosol] + 0.000168 CoA [cytosol] + 0.000223 FAD [cytosol] + 0.000223 Pyridoxal phosphate [cytosol] + 0.000223 S-Adenosyl-L-methionine [cytosol] + 0.006388 Fe2+ [cytosol] + 0.000279 Acetyl-CoA [cytosol] + 0.255712 L-Glutamate [cytosol] + 0.000223 Heme [cytosol] + 0.000658 Manganese [cytosol] + 0.595297 Glycine [cytosol] + 0.000324 Zn2+ [cytosol] + 0.499149 L-Alanine [cytosol] + 0.209121 GTP [cytosol] + 0.333448 L-Lysine [cytosol] + 0.234232 L-Aspartate [cytosol] + 0.000223 GSH [cytosol] + 0.004126 Sulfate [cytosol] + 0.28742 L-Arginine [cytosol] + 0.129799 CTP [cytosol] + 0.255712 L-Glutamine [cytosol] + 0.209684 L-Serine [cytosol] + 0.000223 TPP [cytosol] + 0.149336 L-Methionine [cytosol] + 0.140101 UTP [cytosol] + 0.004952 Ca2+ [cytosol] + 0.055234 L-Tryptophan [cytosol] + 0.180021 L-Phenylalanine [cytosol] + 0.133993 L-Tyrosine [cytosol] + 3.1e-05 Malonyl-CoA [cytosol] + 9.8e-05 Succinyl-CoA [cytosol] + 0.088988 L-Cysteine [cytosol] + 0.000223 Tetrahydrofolate [cytosol] + 2e-06 btn [cytosol] + 0.437778 L-Leucine [cytosol] + 0.024805 dATP [cytosol] + 0.03327 Putrescine [cytosol] + 0.092056 L-Histidine [cytosol] + 0.000223 5-10-Methylenetetrahydrofolate [cytosol] + 0.214798 L-Proline [cytosol] + 0.234232 L-Asparagine [cytosol] + 2.4e-05 Co2+ [cytosol] + 0.154187 glycogen [cytosol] + 0.411184 L-Valine [cytosol] + 0.246506 L-Threonine [cytosol] + 0.000223 adocbl [cytosol] + 0.000223 10-Formyltetrahydrofolate [cytosol] + 0.18569 K+ [cytosol] + 0.000223 chor [cytosol] + 0.000223 Riboflavin [cytosol] + 0.025612 dGTP [cytosol] + 0.000307 ni2 [cytosol] + 0.008253 Mg [cytosol] + 0.006744 Spermidine [cytosol] + 0.000223 QH2 [cytosol] + 0.282306 L-Isoleucine [cytosol] + 0.000223 5mthf [cytosol] + 0.025612 dCTP [cytosol] + 0.024805 TTP [cytosol] + 0.004952 cl [cytosol] + 0.000223 Siroheme [cytosol] + 0.012379 NH3 [cytosol] + 5.5e-05 udcpdp [cytosol] + 0.000223 Menaquinol [cytosol] + 7e-06 Molybdate [cytosol] + 0.000116 Bis-molybdopterin guanine dinucleotide [cytosol] + 0.002944 clpn160 [periplasm] + 0.00229 clpn161 [periplasm] + 0.00118 clpn181 [periplasm] + 0.008151 colipa [extracellular space] + 0.000674 cu2 [cytosol] + 0.000223 Enterochelin [cytosol] + 0.007428 fe3 [cytosol] + 0.000223 Heme O C49H56FeN4O5 [cytosol] + 3e-06 Lipoate (protein bound) [cytosol] + 7e-06 Molybdopterin cytosine dinucleotide [cytosol] + 7e-06 Molybdopterin guanine dinucleotide [cytosol] + 0.001345 murein3p3p [periplasm] + 0.000605 murein3px4p [periplasm] + 0.005381 murein4p4p [periplasm] + 0.005448 murein4px4p [periplasm] + 0.000673 murein4px4px4p [periplasm] + 0.012366 Phosphatidylethanolamine (dihexadecanoyl, n-C16:0) [cytosol] + 0.031798 pe160 [periplasm] + 0.009618 Phosphatidylethanolamine (dihexadec-9enoyl, n-C16:1) [cytosol] + 0.024732 pe161 [periplasm] + 0.004957 Phosphatidylethanolamine (dioctadec-11-enoyl, n-C18:1) [cytosol] + 0.012747 pe181 [periplasm] + 0.005707 Phosphatidylglycerol (dihexadecanoyl, n-C16:0) [cytosol] + 0.004892 pg160 [periplasm] + 0.004439 Phosphatidylglycerol (dihexadec-9-enoyl, n-C16:1) [cytosol] + 0.003805 pg161 [periplasm] + 0.002288 Phosphatidylglycerol (dioctadec-11-enoyl, n-C18:1) [cytosol] + 0.001961 pg181 [periplasm] -> 53.95 ADP [cytosol] + 53.9459 Phosphate [cytosol] + 0.749831 PPi [cytosol] + 53.95 H+ [cytosol]. E. coli biomass objective function (iJO1366) - WT - with 53.95 GAM estimate, no gene assigned.
- H2O + clpn161 -> H+ + pa161 + pg161 in the periplasm. ijo1366_ECOLI_1223_CLPNH161pp, no gene assigned.
- H2O + pa161 -> 12dgr161 + Phosphate in the periplasm. ijo1366_ECOLI_1288_PAPA161pp, no gene assigned.
- H2O + pa161 -> 2hdec9eg3p + hdcea in the periplasm. ijo1366_ECOLI_1290_PLIPA1A161pp, no gene assigned.
- H2O + pa161 -> 1hdec9eg3p + H+ + hdcea in the periplasm. ijo1366_ECOLI_1289_PLIPA2A161pp, no gene assigned.
- 1hdec9eg3p + H2O -> H+ + glyc3p + hdcea in the periplasm. ijo1366_ECOLI_1195_LPLIPAL1A161pp, no gene assigned.
- H2O + pg161 -> 2agpg161 + H+ + hdcea in the periplasm. ijo1366_ECOLI_1320_PLIPA1G161pp, no gene assigned.
- H2O + pg161 -> 1agpg161 + H+ + hdcea in the periplasm. ijo1366_ECOLI_1319_PLIPA2G161pp, no gene assigned.
- 1agpg161 + H2O -> H+ + g3pg + hdcea in the periplasm. ijo1366_ECOLI_1191_LPLIPAL1G161pp, no gene assigned.
- H2O + clpn181 -> H+ + pa181 + pg181 in the periplasm. ijo1366_ECOLI_1225_CLPNH181pp, no gene assigned.
- H2O + pa181 -> 12dgr181 + Phosphate in the periplasm. ijo1366_ECOLI_1294_PAPA181pp, no gene assigned.
- H2O + pa181 -> 1odec11eg3p + H+ + ocdcea in the periplasm. ijo1366_ECOLI_1295_PLIPA2A181pp, no gene assigned.
- 1odec11eg3p + H2O -> H+ + glyc3p + ocdcea in the periplasm. ijo1366_ECOLI_1197_LPLIPAL1A181pp, no gene assigned.
- H2O + pa181 -> 2odec11eg3p + ocdcea in the periplasm. ijo1366_ECOLI_1296_PLIPA1A181pp, no gene assigned.
- H2O + pg181 -> 2agpg181 + H+ + ocdcea in the periplasm. ijo1366_ECOLI_1324_PLIPA1G181pp, no gene assigned.
- H2O + pg181 -> 1agpg181 + H+ + ocdcea in the periplasm. ijo1366_ECOLI_1323_PLIPA2G181pp, no gene assigned.
- 1agpg181 + H2O -> H+ + g3pg + ocdcea in the periplasm. ijo1366_ECOLI_1193_LPLIPAL1G181pp, no gene assigned.
- H2O + clpn120 -> H+ + pa120 + pg120 in the periplasm. ijo1366_ECOLI_1219_CLPNH120pp, no gene assigned.
- H2O + pa120 -> 1ddecg3p + H+ + ddca in the periplasm. ijo1366_ECOLI_1277_PLIPA2A120pp, no gene assigned.
- 1ddecg3p + H2O -> H+ + glyc3p + ddca in the periplasm. ijo1366_ECOLI_1194_LPLIPAL1A120pp, no gene assigned.
- H2O + pa120 -> 2ddecg3p + ddca in the periplasm. ijo1366_ECOLI_1278_PLIPA1A120pp, no gene assigned.
- H2O + pa120 -> 12dgr120 + Phosphate in the periplasm. ijo1366_ECOLI_1276_PAPA120pp, no gene assigned.
- H2O + pg120 -> 1agpg120 + H+ + ddca in the periplasm. ijo1366_ECOLI_1311_PLIPA2G120pp, no gene assigned.
- 1agpg120 + H2O -> H+ + ddca + g3pg in the periplasm. ijo1366_ECOLI_1187_LPLIPAL1G120pp, no gene assigned.
- H2O + pg120 -> 2agpg120 + H+ + ddca in the periplasm. ijo1366_ECOLI_1312_PLIPA1G120pp, no gene assigned.
- H2O + clpn180 -> H+ + pa180 + pg180 in the periplasm. ijo1366_ECOLI_1224_CLPNH180pp, no gene assigned.
- H2O + pa180 -> 1odecg3p + H+ + ocdca in the periplasm. ijo1366_ECOLI_1292_PLIPA2A180pp, no gene assigned.
- 1odecg3p + H2O -> H+ + glyc3p + ocdca in the periplasm. ijo1366_ECOLI_1198_LPLIPAL1A180pp, no gene assigned.
- H2O + pa180 -> 2odecg3p + ocdca in the periplasm. ijo1366_ECOLI_1293_PLIPA1A180pp, no gene assigned.
- H2O + pa180 -> 12dgr180 + Phosphate in the periplasm. ijo1366_ECOLI_1291_PAPA180pp, no gene assigned.
- H2O + pg180 -> 2agpg180 + H+ + ocdca in the periplasm. ijo1366_ECOLI_1322_PLIPA1G180pp, no gene assigned.
- H2O + pg180 -> 1agpg180 + H+ + ocdca in the periplasm. ijo1366_ECOLI_1321_PLIPA2G180pp, no gene assigned.
- 1agpg180 + H2O -> H+ + ocdca + g3pg in the periplasm. ijo1366_ECOLI_1192_LPLIPAL1G180pp, no gene assigned.
- H2O + clpn141 -> H+ + pa141 + pg141 in the periplasm. ijo1366_ECOLI_1221_CLPNH141pp, no gene assigned.
- H2O + pa141 -> 12dgr141 + Phosphate in the periplasm. ijo1366_ECOLI_1282_PAPA141pp, no gene assigned.
- H2O + pa141 -> 1tdec7eg3p + H+ + ttdcea in the periplasm. ijo1366_ECOLI_1283_PLIPA2A141pp, no gene assigned.
- 1tdec7eg3p + H2O -> H+ + glyc3p + ttdcea in the periplasm. ijo1366_ECOLI_1199_LPLIPAL1A141pp, no gene assigned.
- H2O + pa141 -> 2tdec7eg3p + ttdcea in the periplasm. ijo1366_ECOLI_1284_PLIPA1A141pp, no gene assigned.
- H2O + pg141 -> 2agpg141 + H+ + ttdcea in the periplasm. ijo1366_ECOLI_1316_PLIPA1G141pp, no gene assigned.
- H2O + pg141 -> 1agpg141 + H+ + ttdcea in the periplasm. ijo1366_ECOLI_1315_PLIPA2G141pp, no gene assigned.
- 1agpg141 + H2O -> H+ + g3pg + ttdcea in the periplasm. ijo1366_ECOLI_1189_LPLIPAL1G141pp, no gene assigned.
- H2O + clpn140 -> H+ + pa140 + pg140 in the periplasm. ijo1366_ECOLI_1220_CLPNH140pp, no gene assigned.
- H2O + pa140 -> 12dgr140 + Phosphate in the periplasm. ijo1366_ECOLI_1279_PAPA140pp, no gene assigned.
- H2O + pa140 -> 2tdecg3p + ttdca in the periplasm. ijo1366_ECOLI_1281_PLIPA1A140pp, no gene assigned.
- H2O + pa140 -> 1tdecg3p + H+ + ttdca in the periplasm. ijo1366_ECOLI_1280_PLIPA2A140pp, no gene assigned.
- 1tdecg3p + H2O -> H+ + glyc3p + ttdca in the periplasm. ijo1366_ECOLI_1200_LPLIPAL1A140pp, no gene assigned.
- H2O + pg140 -> 1agpg140 + H+ + ttdca in the periplasm. ijo1366_ECOLI_1313_PLIPA2G140pp, no gene assigned.
- 1agpg140 + H2O -> H+ + g3pg + ttdca in the periplasm. ijo1366_ECOLI_1188_LPLIPAL1G140pp, no gene assigned.
- H2O + pg140 -> 2agpg140 + H+ + ttdca in the periplasm. ijo1366_ECOLI_1314_PLIPA1G140pp, no gene assigned.
- H2O + O2 + tym -> h2o2 + nh4 + 4hoxpacd in the periplasm. ijo1366_ECOLI_1275_TYROXDApp, no gene assigned.
- H2O + pe180 -> 1agpe180 + H+ + ocdca in the periplasm. ijo1366_ECOLI_1307_PLIPA2E180pp, no gene assigned.
- 1agpe180 + H2O -> H+ + Glycerophosphoethanolamine + ocdca in the periplasm. ijo1366_ECOLI_1185_LPLIPAL1E180pp, no gene assigned.
- H2O + Glycerophosphoethanolamine -> H+ + glyc3p + etha in the periplasm. ijo1366_ECOLI_1244_GPDDA2pp, no gene assigned.
- arg-L + H+ -> co2 + agm in the periplasm. ijo1366_ECOLI_1217_ARGDCpp, no gene assigned.
- H2O + pe140 -> 1agpe140 + H+ + ttdca in the periplasm. ijo1366_ECOLI_1299_PLIPA2E140pp, no gene assigned.
- 1agpe140 + H2O -> H+ + Glycerophosphoethanolamine + ttdca in the periplasm. ijo1366_ECOLI_1181_LPLIPAL1E140pp, no gene assigned.
- H2O + r5p -> Phosphate + rib-D in the periplasm. ijo1366_ECOLI_1334_R5PPpp, no gene assigned.
- H2O + gtp -> Phosphate + gdp + H+ in the periplasm. ijo1366_ECOLI_1255_NTP3pp, no gene assigned.
- h + hdca + lipa -> h2o + halipa in the extracellular space. ijo1366_ECOLI_2083_LIPAHTex, no gene assigned.
- murein5p5p -> ala-D + murein5px4p in the periplasm. ijo1366_ECOLI_1353_MCTP1App, no gene assigned.
- H2O [cytosol] + ATP [cytosol] + NAD [cytosol] + NADP [cytosol] + CoA [cytosol] + FAD [cytosol] + Pyridoxal phosphate [cytosol] + S-Adenosyl-L-methionine [cytosol] + Fe2+ [cytosol] + L-Glutamate [cytosol] + Heme [cytosol] + Manganese [cytosol] + Glycine [cytosol] + Zn2+ [cytosol] + L-Alanine [cytosol] + GTP [cytosol] + L-Lysine [cytosol] + L-Aspartate [cytosol] + Sulfate [cytosol] + L-Arginine [cytosol] + CTP [cytosol] + L-Glutamine [cytosol] + L-Serine [cytosol] + TPP [cytosol] + L-Methionine [cytosol] + UTP [cytosol] + Ca2+ [cytosol] + L-Tryptophan [cytosol] + L-Phenylalanine [cytosol] + L-Tyrosine [cytosol] + L-Cysteine [cytosol] + Tetrahydrofolate [cytosol] + C00115 [cytosol] + L-Leucine [cytosol] + dATP [cytosol] + L-Histidine [cytosol] + 5-10-Methylenetetrahydrofolate [cytosol] + L-Proline [cytosol] + L-Asparagine [cytosol] + Co2+ [cytosol] + L-Valine [cytosol] + L-Threonine [cytosol] + 10-Formyltetrahydrofolate [cytosol] + K+ [cytosol] + Riboflavin [cytosol] + dGTP [cytosol] + Mg [cytosol] + L-Isoleucine [cytosol] + dCTP [cytosol] + TTP [cytosol] + Siroheme [cytosol] + NH3 [cytosol] + C03543 [cytosol] + 2-Octaprenyl-6-hydroxyphenol [cytosol] + kdo2-lipid iva [extracellular space] + Molybdate [cytosol] + cu2 [cytosol] + fe3 [cytosol] + murein5px4p [periplasm] + Phosphatidylethanolamine (dihexadecanoyl, n-C16:0) [cytosol] + pe160 [periplasm] + Phosphatidylethanolamine (dihexadec-9enoyl, n-C16:1) [cytosol] + pe161 [periplasm] -> ADP [cytosol] + Phosphate [cytosol] + PPi [cytosol] + H+ [cytosol]. ECOLI_1_Biomass, no gene assigned.
- H2O + murein5px4p -> alaala + murein3px4p in the periplasm. ijo1366_ECOLI_1271_MLDCP1App, no gene assigned.
- H2O + murein3px4p -> murein4p3p in the periplasm. ijo1366_ECOLI_1259_MDDEP2pp, no gene assigned.
- murein4p3p -> anhgm3p + anhgm4p in the periplasm. ijo1366_ECOLI_1350_MLTGY2pp, no gene assigned.
- H2O + anhgm3p -> LalaDgluMdap + anhgm in the periplasm. ijo1366_ECOLI_1214_AGM3PApp, no gene assigned.
- H2O + anhgm4p -> LalaDgluMdapDala + anhgm in the periplasm. ijo1366_ECOLI_1216_AGM4PApp, no gene assigned.
- H2O + LalaDgluMdapDala -> ala-D + LalaDgluMdap in the periplasm. ijo1366_ECOLI_1346_4PCPpp, no gene assigned.
- H2O + anhgm4p -> ala-D + anhgm3p in the periplasm. ijo1366_ECOLI_1215_AGM4PCPpp, no gene assigned.
- H2O + murein4p3p -> ala-D + murein3p3p in the periplasm. ijo1366_ECOLI_1260_MLDCP2Bpp, no gene assigned.
- murein3p3p -> 2 anhgm3p in the periplasm. ijo1366_ECOLI_1349_MLTGY3pp, no gene assigned.
- H2O + murein5px4p -> murein5p4p in the periplasm. ijo1366_ECOLI_1272_MDDEP3pp, no gene assigned.
- H2O + murein5p4p -> ala-D + murein4p4p in the periplasm. ijo1366_ECOLI_1265_MDDCP4pp, no gene assigned.
- murein4p4p -> 2 anhgm4p in the periplasm. ijo1366_ECOLI_1351_MLTGY1pp, no gene assigned.
- H2O + murein4p4p -> ala-D + murein4p3p in the periplasm. ijo1366_ECOLI_1261_MLDCP1Bpp, no gene assigned.
- H2O + murein5px4p -> ala-D + murein4px4p in the periplasm. ijo1366_ECOLI_1270_MDDCP1pp, no gene assigned.
- H2O + murein4px4p -> murein4p4p in the periplasm. ijo1366_ECOLI_1262_MDDEP1pp, no gene assigned.
- 2.6e-05 [2Fe-2S] iron-sulfur cluster [cytosol] + 0.00026 [4Fe-4S] iron-sulfur cluster [cytosol] + 48.6015 H2O [cytosol] + 54.1248 ATP [cytosol] + 0.001831 NAD [cytosol] + 0.000447 NADP [cytosol] + 0.000576 CoA [cytosol] + 0.000223 FAD [cytosol] + 0.000223 Pyridoxal phosphate [cytosol] + 0.000223 S-Adenosyl-L-methionine [cytosol] + 0.006715 Fe2+ [cytosol] + 0.26316 L-Glutamate [cytosol] + 0.000223 Heme [cytosol] + 0.000691 Manganese [cytosol] + 0.612638 Glycine [cytosol] + 0.000341 Zn2+ [cytosol] + 0.513689 L-Alanine [cytosol] + 0.215096 GTP [cytosol] + 0.343161 L-Lysine [cytosol] + 0.241055 L-Aspartate [cytosol] + 0.004338 Sulfate [cytosol] + 0.295792 L-Arginine [cytosol] + 0.133508 CTP [cytosol] + 0.26316 L-Glutamine [cytosol] + 0.215792 L-Serine [cytosol] + 0.000223 TPP [cytosol] + 0.153686 L-Methionine [cytosol] + 0.144104 UTP [cytosol] + 0.005205 Ca2+ [cytosol] + 0.056843 L-Tryptophan [cytosol] + 0.185265 L-Phenylalanine [cytosol] + 0.137896 L-Tyrosine [cytosol] + 0.09158 L-Cysteine [cytosol] + 0.000223 Tetrahydrofolate [cytosol] + 2e-06 btn [cytosol] + 0.450531 L-Leucine [cytosol] + 0.026166 dATP [cytosol] + 0.094738 L-Histidine [cytosol] + 0.000223 5-10-Methylenetetrahydrofolate [cytosol] + 0.221055 L-Proline [cytosol] + 0.241055 L-Asparagine [cytosol] + 2.5e-05 Co2+ [cytosol] + 0.423162 L-Valine [cytosol] + 0.253687 L-Threonine [cytosol] + 0.000223 10-Formyltetrahydrofolate [cytosol] + 0.195193 K+ [cytosol] + 0.000223 Riboflavin [cytosol] + 0.027017 dGTP [cytosol] + 0.000323 ni2 [cytosol] + 0.008675 Mg [cytosol] + 0.290529 L-Isoleucine [cytosol] + 0.027017 dCTP [cytosol] + 0.026166 TTP [cytosol] + 0.005205 cl [cytosol] + 0.000223 Siroheme [cytosol] + 0.013013 NH3 [cytosol] + 5.5e-05 udcpdp [cytosol] + 0.000223 2-Octaprenyl-6-hydroxyphenol [cytosol] + 0.019456 kdo2-lipid iva [extracellular space] + 7e-06 Molybdate [cytosol] + 0.000122 Bis-molybdopterin guanine dinucleotide [cytosol] + 0.000709 cu2 [cytosol] + 0.007808 fe3 [cytosol] + 0.013894 murein5px4p [periplasm] + 0.017868 Phosphatidylethanolamine (dihexadecanoyl, n-C16:0) [cytosol] + 0.045946 pe160 [periplasm] + 0.054154 Phosphatidylethanolamine (dihexadec-9enoyl, n-C16:1) [cytosol] + 0.02106 pe161 [periplasm] -> 53.95 ADP [cytosol] + 53.9457 Phosphate [cytosol] + 0.773903 PPi [cytosol] + 53.95 H+ [cytosol]. E. coli biomass objective function (iJO1366) - core - with 53.95 GAM estimate, no gene assigned.
- H2O + dump -> Phosphate + duri in the periplasm. ijo1366_ECOLI_1239_NTD1pp, no gene assigned.
- 14glucan -> malthx in the periplasm. ijo1366_ECOLI_1179_AAMYLpp, no gene assigned.
- H2O + pe120 -> 2agpe120 + H+ + ddca in the periplasm. ijo1366_ECOLI_1298_PLIPA1E120pp, no gene assigned.
- fe3 + fe3hox-un -> fe3hox in the extracellular space. ECOLI_2080_FE3HOXexs, no gene assigned.
- H2O + 23cgmp -> H+ + 3gmp in the periplasm. ijo1366_ECOLI_1203_23PDE9pp, no gene assigned.
- H2O + 3gmp -> Phosphate + gsn in the periplasm. ijo1366_ECOLI_1207_3NTD9pp, no gene assigned.
- H2O + tyrp -> Phosphate + tyr-L in the periplasm. ijo1366_ECOLI_1337_TYRPpp, no gene assigned.
- H2O + g3pi -> H+ + glyc3p + inost in the periplasm. ijo1366_ECOLI_1246_GPDDA5pp, no gene assigned.
- H2O + asn-L -> asp-L + nh4 in the periplasm. ijo1366_ECOLI_1218_ASNNpp, no gene assigned.
- H2O + O2 + dopa -> h2o2 + nh4 + 34dhpac in the periplasm. ijo1366_ECOLI_1235_42A12BOOXpp, no gene assigned.
- H2O + gmp -> Phosphate + gsn in the periplasm. ijo1366_ECOLI_1253_NTD9pp, no gene assigned.
- H2O + 23ccmp -> H+ + 3cmp in the periplasm. ijo1366_ECOLI_1202_23PDE4pp, no gene assigned.
- H2O + 3cmp -> Phosphate + cytd in the periplasm. ijo1366_ECOLI_1206_3NTD4pp, no gene assigned.
- H2O + amp -> Phosphate + adn in the periplasm. ijo1366_ECOLI_1213_NTD7pp, no gene assigned.
- cpgn-un + fe3 -> cpgn in the extracellular space. ijo1366_ECOLI_2078_CPGNexs, no gene assigned.
- H2O + pe160 -> 1agpe160 + H+ + hdca in the periplasm. ijo1366_ECOLI_1303_PLIPA2E160pp, no gene assigned.
- 1agpe160 + H2O -> H+ + hdca + Glycerophosphoethanolamine in the periplasm. ijo1366_ECOLI_1183_LPLIPAL1E160pp, no gene assigned.
- H2O + udpacgal -> 2 H+ + ump + acgal1p in the periplasm. ijo1366_ECOLI_1340_UACGALPpp, no gene assigned.
- H2O + ump -> Phosphate + uri in the periplasm. ijo1366_ECOLI_1344_NTD2pp, no gene assigned.
- H2O + acgal1p -> Phosphate + acgal in the periplasm. ijo1366_ECOLI_1209_ACGAL1PPpp, no gene assigned.
- H2O + murein5p5p -> alaala + murein5p3p in the periplasm. ijo1366_ECOLI_1267_MLDCP2App, no gene assigned.
- H2O + murein5p3p -> ala-D + murein4p3p in the periplasm. ijo1366_ECOLI_1264_MDDCP5pp, no gene assigned.
- lipa + pe181 -> 12dgr181 + enlipa in the periplasm. ijo1366_ECOLI_1348_PETNT181pp, no gene assigned.
- H2O + 23cump -> H+ + 3ump in the periplasm. ijo1366_ECOLI_1204_23PDE2pp, no gene assigned.
- H2O + 3ump -> Phosphate + uri in the periplasm. ijo1366_ECOLI_1208_3NTD2pp, no gene assigned.
- H2O + gthrd -> glu-L + cgly in the periplasm. ijo1366_ECOLI_1254_GTHRDHpp, no gene assigned.
- O2 + 4 H+ + 4 cu -> 2 H2O + 4 cu2 in the periplasm. ijo1366_ECOLI_1176_CU1Opp, no gene assigned.
- H2O + murein5p5p -> ala-D + murein5p4p in the periplasm. ijo1366_ECOLI_1266_MDDCP3pp, no gene assigned.
- H2O + thrp -> Phosphate + thr-L in the periplasm. ijo1366_ECOLI_1335_PTHRpp, no gene assigned.
- H2O + dimp -> Phosphate + din in the periplasm. ijo1366_ECOLI_1234_NTD12pp, no gene assigned.
- H2O + g3ps -> ser-L + H+ + glyc3p in the periplasm. ijo1366_ECOLI_1247_GPDDA3pp, no gene assigned.
- enter + fe3 -> feenter in the extracellular space. ijo1366_ECOLI_2079_FEENTERexs, no gene assigned.
- murein5p5p5p -> 2 ala-D + murein5px4px4p in the periplasm. ijo1366_ECOLI_1355_MCTP2App, no gene assigned.
- H2O + murein5px4px4p -> ala-D + murein4px4px4p in the periplasm. ijo1366_ECOLI_1273_MDDCP2pp, no gene assigned.
- H2O + murein4px4px4p -> murein4px4p4p in the periplasm. ijo1366_ECOLI_1263_MDDEP4pp, no gene assigned.
- murein4px4p4p -> anhgm4p + murein4px4p in the periplasm. ijo1366_ECOLI_1352_MLTGY4pp, no gene assigned.
- H2O + pe161 -> 2agpe161 + H+ + hdcea in the periplasm. ijo1366_ECOLI_1306_PLIPA1E161pp, no gene assigned.
- H2O + cmp -> Phosphate + cytd in the periplasm. ijo1366_ECOLI_1226_NTD4pp, no gene assigned.
- H2O + pe181 -> 2agpe181 + H+ + ocdcea in the periplasm. ijo1366_ECOLI_1310_PLIPA1E181pp, no gene assigned.
- H2O + pe161 -> 1agpe161 + H+ + hdcea in the periplasm. ijo1366_ECOLI_1305_PLIPA2E161pp, no gene assigned.
- 1agpe161 + H2O -> H+ + Glycerophosphoethanolamine + hdcea in the periplasm. ijo1366_ECOLI_1184_LPLIPAL1E161pp, no gene assigned.
- 6 H2O + minohp -> 6 Phosphate + inost in the periplasm. ijo1366_ECOLI_1178_PHYTSpp, no gene assigned.
- H2O + LACT -> glc-D + gal in the periplasm. ijo1366_ECOLI_1257_LACZpp, no gene assigned.
- colipa + uLa4n -> udcpp + acolipa in the periplasm. ijo1366_ECOLI_1229_LA4NTpp, no gene assigned.
- H2O + g3pc -> H+ + glyc3p + chol in the periplasm. ijo1366_ECOLI_1243_GPDDA1pp, no gene assigned.
- H2O + udpgal -> 2 H+ + ump + gal1p in the periplasm. ijo1366_ECOLI_1342_UDPGALPpp, no gene assigned.
- H2O + gal1p -> Phosphate + gal in the periplasm. ijo1366_ECOLI_1249_GAL1PPpp, no gene assigned.
- H2O + pgp180 -> Phosphate + pg180 in the periplasm. ijo1366_ECOLI_1330_PGPP180pp, no gene assigned.
- H2O + pe120 -> 1agpe120 + H+ + ddca in the periplasm. ijo1366_ECOLI_1297_PLIPA2E120pp, no gene assigned.
- 1agpe120 + H2O -> H+ + Glycerophosphoethanolamine + ddca in the periplasm. ijo1366_ECOLI_1180_LPLIPAL1E120pp, no gene assigned.
- gal-bD -> gal in the periplasm. ijo1366_ECOLI_1248_GALM2pp, no gene assigned.
- H2O + pe140 -> 2agpe140 + H+ + ttdca in the periplasm. ijo1366_ECOLI_1300_PLIPA1E140pp, no gene assigned.
- H2O + udpg -> 2 H+ + g1p + ump in the periplasm. ijo1366_ECOLI_1341_UDPGPpp, no gene assigned.
- H2O + g1p -> Phosphate + glc-D in the periplasm. ijo1366_ECOLI_1242_G1PPpp, no gene assigned.
- H2O + udpglcur -> 2 H+ + ump + glcur1p in the periplasm. ijo1366_ECOLI_1343_UGLCURPpp, no gene assigned.
- H2O + glcur1p -> Phosphate + glcur in the periplasm. ijo1366_ECOLI_1250_GUR1PPpp, no gene assigned.
- H2O + pe141 -> 1agpe141 + H+ + ttdcea in the periplasm. ijo1366_ECOLI_1301_PLIPA2E141pp, no gene assigned.
- 1agpe141 + H2O -> H+ + Glycerophosphoethanolamine + ttdcea in the periplasm. ijo1366_ECOLI_1182_LPLIPAL1E141pp, no gene assigned.
- h + hdca + colipa -> h2o + hacolipa in the extracellular space. ijo1366_ECOLI_2077_LIPAHT2ex, no gene assigned.
- H2O + dAMP -> Phosphate + dad-2 in the periplasm. ijo1366_ECOLI_1231_NTD6pp, no gene assigned.
- murein5p5p -> alaala + murein5px3p in the periplasm. ijo1366_ECOLI_1354_MCTP1Bpp, no gene assigned.
- H2O + murein5px3p -> alaala + murein3px3p in the periplasm. ijo1366_ECOLI_1268_MLDCP3App, no gene assigned.
- H2O + murein3px3p -> murein3p3p in the periplasm. ijo1366_ECOLI_1258_MLDEP1pp, no gene assigned.
- H2O + murein5px3p -> murein5p3p in the periplasm. ijo1366_ECOLI_1269_MLDEP2pp, no gene assigned.
- fe3 + fecrm-un -> fecrm in the extracellular space. ECOLI_2081_FECRMexs, no gene assigned.
- H2O + pgp181 -> Phosphate + pg181 in the periplasm. ijo1366_ECOLI_1331_PGPP181pp, no gene assigned.
- H2O + dtmp -> Phosphate + thymd in the periplasm. ijo1366_ECOLI_1238_NTD5pp, no gene assigned.
- 2 unagamuf -> H+ + C03543 + eca2und in the periplasm. ECOLI_1175_ECAP1pp, no gene assigned.
- H2O + C03543 -> Phosphate + H+ + udcpp in the periplasm. ECOLI_1339_UDCPDPpp, no gene assigned.
- eca2und + unagamuf -> H+ + C03543 + eca3und in the periplasm. ECOLI_1240_ECAP2pp, no gene assigned.
- eca3und + unagamuf -> H+ + C03543 + eca4und in the periplasm. ECOLI_1241_ECAP3pp, no gene assigned.
- colipa + eca4und -> H+ + C03543 + eca4colipa in the periplasm. ECOLI_1227_ECA4OALpp, no gene assigned.
- colipa + eca4und -> H+ + eca4colipa + Undecaprenyl diphosphate; C04574 in the periplasm. Enterobacterial common antigen (x4) O-antigen ligase (periplasm), no gene assigned.
- colipa + Undecaprenyl diphosphate; C04574 -> udcpp + Core oligosaccharide lipid A diphosphate in the periplasm. Lipid A core kinase (periplasm), no gene assigned.
- H2O + Undecaprenyl diphosphate; C04574 -> Phosphate + H+ + udcpp in the periplasm. Undecaprenyl-diphosphatase (periplasm), no gene assigned.
- eca3und + unagamuf -> H+ + eca4und + Undecaprenyl diphosphate; C04574 in the periplasm. Enterobacterial common antigen polymerase (periplasm), no gene assigned.
- eca2und + unagamuf -> H+ + eca3und + Undecaprenyl diphosphate; C04574 in the periplasm. Enterobacterial common antigen polymerase (periplasm), no gene assigned.
- H2O + pgp120 -> Phosphate + pg120 in the periplasm. ijo1366_ECOLI_1325_PGPP120pp, no gene assigned.
- H2O + pe181 -> 1agpe181 + H+ + ocdcea in the periplasm. ijo1366_ECOLI_1309_PLIPA2E181pp, no gene assigned.
- 1agpe181 + H2O -> H+ + Glycerophosphoethanolamine + ocdcea in the periplasm. ijo1366_ECOLI_1186_LPLIPAL1E181pp, no gene assigned.
- H2O + pe141 -> 2agpe141 + H+ + ttdcea in the periplasm. ijo1366_ECOLI_1302_PLIPA1E141pp, no gene assigned.
- H2O + uacgam -> 2 H+ + ump + acgam1p in the periplasm. ijo1366_ECOLI_1338_UACGAMPpp, no gene assigned.
- H2O + acgam1p -> Phosphate + acgam in the periplasm. ijo1366_ECOLI_1210_ACGAM1PPpp, no gene assigned.
- H2O + tre -> 2 glc-D in the periplasm. ijo1366_ECOLI_1336_TREHpp, no gene assigned.
- H2O + pgp161 -> Phosphate + pg161 in the periplasm. ijo1366_ECOLI_1329_PGPP161pp, no gene assigned.
- H2O + 23camp -> H+ + 3amp in the periplasm. ijo1366_ECOLI_1201_23PDE7pp, no gene assigned.
- H2O + 3amp -> Phosphate + adn in the periplasm. ijo1366_ECOLI_1205_3NTD7pp, no gene assigned.
- H2O + imp -> Phosphate + ins in the periplasm. ijo1366_ECOLI_1256_NTD11pp, no gene assigned.
- H2O + pgp140 -> Phosphate + pg140 in the periplasm. ijo1366_ECOLI_1326_PGPP140pp, no gene assigned.
- H2O + pgp160 -> Phosphate + pg160 in the periplasm. ijo1366_ECOLI_1328_PGPP160pp, no gene assigned.
- H2O + ppt -> Phosphate + h2 in the periplasm. ijo1366_ECOLI_1332_PPTHpp, no gene assigned.
- arbtn + fe3 -> arbtn in the extracellular space. ECOLI_2076_ARBTNexs, no gene assigned.
- H2O + pser-L -> Phosphate + ser-L in the periplasm. ijo1366_ECOLI_1333_PSP_Lpp, no gene assigned.
- H2O + pe160 -> 2agpe160 + H+ + hdca in the periplasm. ijo1366_ECOLI_1304_PLIPA1E160pp, no gene assigned.
- tsul + cyan -> H+ + so3 + tcynt in the periplasm. ijo1366_ECOLI_1230_CYANSTpp, no gene assigned.
- H2O + pgp141 -> Phosphate + pg141 in the periplasm. ijo1366_ECOLI_1327_PGPP141pp, no gene assigned.
- lipa + pe161 -> 12dgr161 + enlipa in the periplasm. ijo1366_ECOLI_1347_PETNT161pp, no gene assigned.
- fe3 + feoxam-un -> feoxam in the extracellular space. ECOLI_2082_FEOXAMexs, no gene assigned.
- H2O + xmp -> Phosphate + xtsn in the periplasm. ijo1366_ECOLI_1345_NTD10pp, no gene assigned.
- arbtn + fe3 -> Aerobactin in the extracellular space. Aerobactin Fe-loading reaction (spontaneous), no gene assigned.
- 2 unagamuf -> H+ + eca2und + Undecaprenyl diphosphate; C04574 in the periplasm. Enterobacterial common antigen polymerase (periplasm), no gene assigned.
- fe3 + fe3hox-un -> fe3hox in the extracellular space. Fe(III) hydroxamate Fe-loading reaction (spontaneaous), no gene assigned.
- fe3 + fecrm-un -> fecrm in the extracellular space. Ferrichrome Fe(III)-loading reaction (spontaneous), no gene assigned.
- fe3 + feoxam-un -> feoxam in the extracellular space. Ferroxamine Fe3-loading reaction (spontaneous), no gene assigned.
- 2 GTP <-> PPi + gp4g in the cytosol. GTP:GTP guanylyltransferase, no gene assigned.
- H2O + gp4g -> 2 gdp + 2 H+ in the cytosol. ijo1366_ECOLI_852_GP4GH, no gene assigned.
- Phosphate + Deoxyuridine <-> ura + deoxyribose-1-phosphate in the cytosol. ijo1366_ECOLI_722_DURIPP, no gene assigned.
- Phosphate + uri <-> ura + r1p in the cytosol. ijo1366_ECOLI_1122_PYNP2r, no gene assigned.
- NADH + O2 + H+ + ura -> NAD + Ureidoacrylate peracid in the cytosol. Pyrimidine oxygenase, no gene assigned.
- Phosphate + dad-2 <-> Adenine + deoxyribose-1-phosphate in the cytosol. ijo1366_ECOLI_662_PUNP2, no gene assigned.
- Phosphate + thymd <-> thym + deoxyribose-1-phosphate in the cytosol. ijo1366_ECOLI_1121_TMDPP, no gene assigned.
- NADP + Thiomorpholine 3-carboxylate <-> NADPH + H+ + 3,4-Dehydrothiomorpholine-3-carboxylate in the cytosol. thiomorpholine-3-carboxylate:NADP+ 5,6-oxidoreductase, no gene assigned.
- H+ + orot5p -> CO2 + ump in the cytosol. ijo1366_ECOLI_923_OMPDC, no gene assigned.
- ATP + ump <-> ADP + udp in the cytosol. ijo1366_ECOLI_571_UMPK, no gene assigned.
- L-Malate + Q -> Oxaloacetate + QH2 in the cytosol. ijo1366_ECOLI_1081_MDH2, no gene assigned.
- Oxaloacetate <-> enol-Oxaloacetate in the cytosol. Oxaloacetate keto-enol-isomerase, no gene assigned.
- H2O + Acetyl-CoA + Oxaloacetate -> CoA + H+ + Citrate in the cytosol. ijo1366_ECOLI_302_CS, no gene assigned.
- Citrate <-> icit in the cytosol. citrate hydro-lyase, no gene assigned.
- NADP + icit <-> NADPH + CO2 + 2-Oxoglutarate in the cytosol. ijo1366_ECOLI_1057_ICDHyr, no gene assigned.
- NAD + CoA + 2-Oxoglutarate -> NADH + CO2 + Succinyl-CoA in the cytosol. ijo1366_ECOLI_367_AKGDH, no gene assigned.
- Succinyl-CoA + hom-L -> CoA + O-Succinyl-L-homoserine in the cytosol. ijo1366_ECOLI_1052_HSST, no gene assigned.
- Succinyl-CoA -> L-methylmalonyl-CoA in the cytosol. ECOLI_1148_MMM2, no gene assigned.
- H2O + L-methylmalonyl-CoA <-> CoA + Methylmalonate in the cytosol. rxn02425, no gene assigned.
- O2 + 2-Oxoglutarate + taur -> CO2 + Succinate + H+ + Sulfite + aacald in the cytosol. ijo1366_ECOLI_371_TAUDO, no gene assigned.
- O2 + 2-Oxoglutarate + 5-Hydroxymethyluracil <-> H2O + CO2 + Succinate + 5-Formyluracil in the cytosol. 5-hydroxymethyluracil,2-oxoglutarate:oxygen oxidoreductase, no gene assigned.
- O2 + 2-Oxoglutarate + 5-Formyluracil <-> CO2 + Succinate + Uracil 5-carboxylate in the cytosol. 5-formyluracil,2-oxoglutarate:oxygen oxidoreductase, no gene assigned.
- Uracil 5-carboxylate -> CO2 + ura in the cytosol. Uracil-5-carboxylate carboxy-lyase, no gene assigned.
- 3 NADPH + 5 H+ + Sulfite -> 3 H2O + 3 NADP + H2S in the cytosol. ijo1366_ECOLI_41_SULRi, no gene assigned.
- 2 O2 + H2S -> Sulfate + 2 H+ in the cytosol. ijo1366_ECOLI_1044_H2SO, no gene assigned.
- H2O + ATP + GTP + Sulfate -> Phosphate + PPi + gdp + APS in the cytosol. ijo1366_ECOLI_517_SADT2, no gene assigned.